One subsystem of KBase model GCF_001042595.1, a genome-scale metabolic model of Bifidobacterium dentium JCM 1195 = DSM 20436: 7 reactions and 14 genes.
The model file names no subsystems; reactions are grouped by the subsystem or pathway that their identifiers have in BiGG, VMH, KEGG or MetaCyc, so a group may be only a fragment of its pathway.

- H2O + LACT <=> D-Glucose + Galactose in the cytosol. Lactose galactohydrolase (EC 3.2.1.108, 3.2.1.23), encoded by BBDE_RS09140 and BBDE_RS10100 and BBDE_RS04615 and BBDE_RS10220 and BBDE_RS10550 and BBDE_RS07935 and BBDE_RS01065 and BBDE_RS03200 and BBDE_RS08100.
- H2O + Maltopentaose <=> D-Glucose + Maltotetraose in the cytosol. Maltodextrin glucosidase (maltopentaose), encoded by BBDE_RS10610.
- H2O + Maltohexaose <=> D-Glucose + Maltopentaose in the cytosol. Maltodextrin glucosidase (maltohexaose), encoded by BBDE_RS10610.
- H2O + Maltotetraose <=> D-Glucose + Amylotriose in the cytosol. Maltodextrin glucosidase (maltotetraose), encoded by BBDE_RS10610.
- H2O + Maltoheptaose <=> D-Glucose + Maltohexaose in the cytosol. Maltodextrin glucosidase (maltoheptaose), encoded by BBDE_RS10610.
- Maltose + Maltohexaose <=> D-Glucose + Maltoheptaose in the cytosol. Amylomaltase (maltohexaose) (EC 2.4.1.25), encoded by malQ and malQ.
- Acetyl-CoA + Maltose => CoA + Acetyl-maltose in the cytosol. Acetyl-CoA:maltose O-acetyltransferase (EC 2.3.1.79), encoded by BBDE_RS02780 and BBDE_RS08905 and BBDE_RS06990.

Genes: BBDE_RS10610, BBDE_RS09140, BBDE_RS10100, BBDE_RS04615, BBDE_RS10220, BBDE_RS10550, BBDE_RS07935, BBDE_RS01065, BBDE_RS03200, BBDE_RS08100, BBDE_RS02780, BBDE_RS08905, BBDE_RS06990, malQ

Subsystem: Alternate Carbon Metabolism